One subsystem of Lactobacillus jensenii MD IIE-70(2) (Tjmoutinho/Lactobacillus), a genome-scale metabolic model of Lactobacillus jensenii: 8 reactions and 6 genes.
The model file names no subsystems; reactions are grouped by the subsystem or pathway that their identifiers have in BiGG, VMH, KEGG or MetaCyc, so a group may be only a fragment of its pathway.

reaction | equation | compartment | EC | gene rule | PMID
D-ribulose 5-phosphate formate-lyase (L-3,4-dihydroxybutan-2-one 4-phosphate-forming) | D-Ribulose5-phosphate -> Formate + H+ + 3-4-dihydroxy-2-butanone4-phosphate | cytosol | 4.1.99.12 | 1381119_._3_._peg_._1416 and 1381119_._3_._peg_._1416 | -
5-amino-6-(D-ribitylamino)uracil butanedionetransferase | 4--1-D-Ribitylamino-5-aminouracil + 3-4-dihydroxy-2-butanone4-phosphate <-> 2 H2O + Phosphate + H+ + 6-7-Dimethyl-8--1-D-ribityllumazine | cytosol | 2.5.1.78 | 1381119_._3_._peg_._1414 or 1381119_._3_._peg_._1415 | -
6,7-Dimethyl-8-(1-D-ribityl)lumazine:6,7-dimethyl-8-(1-D-ribityl)lumazine 2,3-butanediyltransferase | H+ + 2 6-7-Dimethyl-8--1-D-ribityllumazine -> Riboflavin + 4--1-D-Ribitylamino-5-aminouracil | cytosol | 2.5.1.9 | 1381119_._3_._peg_._1417 | -
ATP:riboflavin 5'-phosphotransferase | ATP + Riboflavin <-> ADP + FMN + H+ | cytosol | 2.7.1.26 | 1381119_._3_._peg_._143 and 1381119_._3_._peg_._143 | -
ATP:FMN adenylyltransferase | ATP + FMN -> PPi + FAD | cytosol | 2.7.7.2 | 1381119_._3_._peg_._143 and 1381119_._3_._peg_._143 | -
GTP 7,8-8,9-dihydrolase (diphosphate-forming) | 3 H2O + GTP -> PPi + Formate + 3 H+ + 2,5-Diamino-6-(5'-phosphoribosylamino)-4-pyrimidineone | cytosol | 3.5.4.25 | 1381119_._3_._peg_._1416 | -
2,5-Diamino-6-hydroxy-4-(5-phosphoribosylamino)-pyrimidine 2-aminohydrolase | H2O + H+ + 2,5-Diamino-6-(5'-phosphoribosylamino)-4-pyrimidineone -> NH3 + 5-Amino-6--5-phosphoribosylaminouracil | cytosol | 3.5.4.26 | 1381119_._3_._peg_._1418 and 1381119_._3_._peg_._1418 | -
5-amino-6-(5-phosphoribitylamino)uracil:NADP+ 1'-oxidoreductase | NADP + 5-Amino-6--5-phosphoribitylaminouracil <-> NADPH + H+ + 5-Amino-6--5-phosphoribosylaminouracil | cytosol | 1.1.1.193 | 1381119_._3_._peg_._1418 or 1381119_._3_._peg_._1418 | -

Genes: 1381119_._3_._peg_._1416, 1381119_._3_._peg_._143, 1381119_._3_._peg_._1414, 1381119_._3_._peg_._1415, 1381119_._3_._peg_._1417, 1381119_._3_._peg_._1418

Subsystem: Riboflavin metabolism